Threonine and Lysine Metabolism in Helicobacter hepaticus ATCC 51449
Subsystem of EMBL GEMs Helicobacter hepaticus ATCC 51449, a genome-scale metabolic model of Helicobacter hepaticus ATCC 51449. It holds 13 reactions and 16 genes.
The model file names no subsystems; reactions are grouped by the subsystem or pathway that their identifiers have in BiGG, VMH, KEGG or MetaCyc, so a group may be only a fragment of its pathway.

1. Aspartate kinase (ASPK), EC 2.7.2.4
   L-Aspartate + ATP ⇌ 4-Phospho-L-aspartate + ADP  (cytosol)
   Genes: WP_011115460.1

2. Aspartate-semialdehyde dehydrogenase (ASAD), EC 1.2.1.11
   L-Aspartate 4-semialdehyde + Nicotinamide adenine dinucleotide phosphate + Phosphate ⇌ 4-Phospho-L-aspartate + H+ + Nicotinamide adenine dinucleotide phosphate - reduced  (cytosol)
   Genes: WP_011116713.1

3. L-allo-threonine dehydrogenase (ATHRDHr), EC 1.1.1.381
   L-Allo-threonine + Nicotinamide adenine dinucleotide phosphate ⇌ L-2-Amino-3-oxobutanoate + H+ + Nicotinamide adenine dinucleotide phosphate - reduced  (cytosol)
   Genes: WP_011115998.1 or WP_011116399.1

4. Homoserine dehydrogenase (NADPH) (HSDy), EC 1.1.1.3
   L-Homoserine + Nicotinamide adenine dinucleotide phosphate ⇌ L-Aspartate 4-semialdehyde + H+ + Nicotinamide adenine dinucleotide phosphate - reduced  (cytosol)
   Genes: WP_011116589.1

5. Dihydrodipicolinate synthase (DHDPS)
   L-Aspartate 4-semialdehyde + Pyruvate → 2,3-Dihydrodipicolinate + H+ + 2 H2O  (cytosol)
   Genes: WP_011116466.1

6. Dihydrodipicolinate reductase (NADPH) (DHDPRy), EC 1.3.1.26
   2,3-Dihydrodipicolinate + H+ + Nicotinamide adenine dinucleotide phosphate - reduced → Nicotinamide adenine dinucleotide phosphate + 2,3,4,5-Tetrahydrodipicolinate  (cytosol)
   Genes: WP_011115329.1

7. Tetrahydrodipicolinate succinylase (THDPS), EC 2.3.1.117
   H2O + Succinyl-CoA + 2,3,4,5-Tetrahydrodipicolinate → Coenzyme A + N-Succinyl-2-L-amino-6-oxoheptanedioate  (cytosol)
   Genes: WP_011115561.1 or WP_011115886.1

8. Succinyldiaminopimelate transaminase (SDPTA), EC 2.6.1.17
   2-Oxoglutarate + N-Succinyl-LL-2,6-diaminoheptanedioate ⇌ L-Glutamate + N-Succinyl-2-L-amino-6-oxoheptanedioate  (cytosol)
   Genes: WP_011115214.1 or WP_011115809.1

9. Homoserine kinase (HSK), EC 2.7.1.39
   ATP + L-Homoserine → ADP + H+ + O-Phospho-L-homoserine  (cytosol)
   Genes: WP_011115853.1

10. Threonine synthase (THRS), EC 4.2.3.1
   H2O + O-Phospho-L-homoserine → Phosphate + L-Threonine  (cytosol)
   Genes: WP_011115369.1

11. Succinyl-diaminopimelate desuccinylase (SDPDS), EC 3.5.1.18
   H2O + N-Succinyl-LL-2,6-diaminoheptanedioate → LL-2,6-Diaminoheptanedioate + Succinate  (cytosol)
   Genes: WP_011116644.1

12. Diaminopimelate epimerase (DAPE), EC 5.1.1.7
   LL-2,6-Diaminoheptanedioate ⇌ Meso-2,6-Diaminoheptanedioate  (cytosol)
   Genes: WP_011116540.1

13. Diaminopimelate decarboxylase (DAPDC), EC 4.1.1.20
   Meso-2,6-Diaminoheptanedioate + H+ → CO2 + L-Lysine  (cytosol)
   Genes: WP_011116347.1